Pathway: Biosynthesis of secondary metabolites - Carlito syrichta (Philippine tarsier) (part 3 of 3)
KEGG pathway csyr01110
Organism: Carlito syrichta (Philippine tarsier) (Eukaryotes > Animals > Mammals > Primates)
The steps and any description are KEGG's general ones. This genome's genes are matched to them by orthology.

Further reactions
- 2-Oxoadipate <=> Glutaryl-CoA. 2-Oxoadipate + CoA + NAD+ <=> Glutaryl-CoA + CO2 + NADH + H+ (R01933, EC 1.2.1.-). Catalysed by dihydrolipoyl dehydrogenase: DLD, 103257676; 2-oxoglutarate dehydrogenase E2 component (dihydrolipoamide succinyltransferase): DLST; 2-oxoadipate dehydrogenase E1 component: DHTKD1 (103267160).
- Glutaryl-CoA <=> Crotonoyl-CoA. Glutaryl-CoA + Electron-transferring flavoprotein <=> Crotonoyl-CoA + Reduced electron-transferring flavoprotein + CO2 (R02488, EC 1.3.8.6). Catalysed by glutaryl-CoA dehydrogenase: GCDH (103249398).
- L-2-Aminoadipate 6-semialdehyde <=> N6-(L-1,3-Dicarboxypropyl)-L-lysine. N6-(L-1,3-Dicarboxypropyl)-L-lysine + NAD+ + H2O <=> L-Glutamate + L-2-Aminoadipate 6-semialdehyde + NADH + H+ (R02313, EC 1.5.1.9). Catalysed by alpha-aminoadipic semialdehyde synthase: AASS (103266259).
- N6-(L-1,3-Dicarboxypropyl)-L-lysine <=> L-Lysine. N6-(L-1,3-Dicarboxypropyl)-L-lysine + NADP+ + H2O <=> L-Lysine + 2-Oxoglutarate + NADPH + H+ (R00716, EC 1.5.1.8). Catalysed by alpha-aminoadipic semialdehyde synthase: AASS.
- L-2-Aminoadipate <=> L-2-Aminoadipate 6-semialdehyde. L-2-Aminoadipate 6-semialdehyde + NAD+ + H2O <=> L-2-Aminoadipate + NADH + H+ (R03102, EC 1.2.1.31). Catalysed by aldehyde dehydrogenase family 7 member A1: ALDH7A1.
- L-2-Aminoadipate <=> L-2-Aminoadipate 6-semialdehyde. L-2-Aminoadipate 6-semialdehyde + NADP+ + H2O <=> L-2-Aminoadipate + NADPH + H+ (R03103, EC 1.2.1.31). Catalysed by aldehyde dehydrogenase family 7 member A1: ALDH7A1.
- Cephalosporin C <=> (7R)-7-(5-Carboxy-5-oxopentanoyl)aminocephalosporinate. Cephalosporin C + H2O + Oxygen <=> (7R)-7-(5-Carboxy-5-oxopentanoyl)aminocephalosporinate + Ammonia + Hydrogen peroxide (R07400, EC 1.4.3.3). Catalysed by D-amino-acid oxidase: DAO (103271899).
- S-Adenosyl-L-methionine <=> S-Adenosylmethioninamine. S-Adenosyl-L-methionine + H+ <=> S-Adenosylmethioninamine + CO2 (R00178, EC 4.1.1.50). Catalysed by S-adenosylmethionine decarboxylase: 103264989, AMD1 (103271557).
- L-Arginine <=> Urea + L-Ornithine. L-Arginine + H2O <=> L-Ornithine + Urea (R00551, EC 3.5.3.1). Catalysed by arginase: ARG2 (103262447), ARG1 (103274448).
- L-Arginine <=> L-Citrulline. 2 L-Arginine + 4 Oxygen + 3 NADPH + 3 H+ <=> 2 Nitric oxide + 2 L-Citrulline + 3 NADP+ + 4 H2O (R00557, EC 1.14.13.39). Catalysed by nitric-oxide synthase, brain: 103250172; nitric-oxide synthase, inducible: NOS2 (103274370); nitric-oxide synthase, endothelial: NOS3 (103275280).
- L-Arginine <=> Agmatine. L-Arginine <=> Agmatine + CO2 (R00566, EC 4.1.1.19). Catalysed by arginine decarboxylase: AZIN2 (103251656).
- Propanoyl-CoA <=> (S)-Methylmalonyl-CoA. ATP + Propanoyl-CoA + HCO3- <=> ADP + Orthophosphate + (S)-Methylmalonyl-CoA (R01859, EC 6.4.1.3). Catalysed by propionyl-CoA carboxylase alpha subunit: PCCA (103266293); propionyl-CoA carboxylase beta subunit: PCCB (103266578).
- Isocitrate <=> 2-Oxoglutarate. Isocitrate + NAD+ <=> 2-Oxoglutarate + CO2 + NADH + H+ (R00709, EC 1.1.1.41). Catalysed by isocitrate dehydrogenase (NAD+): IDH3A (103255828), 103256218, IDH3B (103269621), IDH3G (103271587).
- Isocitrate <=> Oxalosuccinate. Isocitrate + NADP+ <=> Oxalosuccinate + NADPH + H+ (R01899, EC 1.1.1.42). Catalysed by isocitrate dehydrogenase: IDH1 (103264693), IDH2 (103267583).
- Oxalosuccinate <=> 2-Oxoglutarate. Oxalosuccinate <=> 2-Oxoglutarate + CO2 (R00268, EC 1.1.1.42). Catalysed by isocitrate dehydrogenase: IDH1, IDH2.
- (S)-Malate <=> Fumarate. (S)-Malate <=> Fumarate + H2O (R01082, EC 4.2.1.2). Catalysed by fumarate hydratase, class II: FH (103266277).
- D-Glucose 1-phosphate <=> alpha-D-Glucose 6-phosphate (R00959, EC 5.4.2.2). Catalysed by phosphoglucomutase: PGM1 (103262854); phosphoglucomutase / phosphopentomutase: PGM2 (103270301).
- alpha-D-Glucose 6-phosphate <=> beta-D-Glucose 6-phosphate (R02739, EC 5.3.1.9). Catalysed by glucose-6-phosphate isomerase: GPI (103269859).
- beta-D-Glucose 6-phosphate <=> D-Glucono-1,5-lactone 6-phosphate. beta-D-Glucose 6-phosphate + NADP+ <=> D-Glucono-1,5-lactone 6-phosphate + NADPH + H+ (R02736, EC 1.1.1.363, 1.1.1.49). Catalysed by glucose-6-phosphate 1-dehydrogenase: G6PD (103255499); hexose-6-phosphate dehydrogenase: H6PD (103274437).
- D-Glucono-1,5-lactone 6-phosphate <=> 6-Phospho-D-gluconate. D-Glucono-1,5-lactone 6-phosphate + H2O <=> 6-Phospho-D-gluconate (R02035, EC 3.1.1.31). Catalysed by 6-phosphogluconolactonase: PGLS (103250660); hexose-6-phosphate dehydrogenase: H6PD.
- 6-Phospho-D-gluconate <=> D-Ribulose 5-phosphate. 6-Phospho-D-gluconate + NADP+ <=> D-Ribulose 5-phosphate + CO2 + NADPH + H+ (R01528, EC 1.1.1.44). Catalysed by 6-phosphogluconate dehydrogenase: PGD (103267351).
- 6-Phospho-D-gluconate <=> D-Ribulose 5-phosphate. 6-Phospho-D-gluconate + NAD+ <=> D-Ribulose 5-phosphate + CO2 + NADH + H+ (R10221, EC 1.1.1.343). Catalysed by 6-phosphogluconate dehydrogenase: PGD.
- beta-D-Glucose 6-phosphate <=> D-Glucono-1,5-lactone 6-phosphate. beta-D-Glucose 6-phosphate + NAD+ <=> D-Glucono-1,5-lactone 6-phosphate + NADH + H+ (R10907, EC 1.1.1.363). Catalysed by glucose-6-phosphate 1-dehydrogenase: G6PD.
- alpha-D-Glucose 6-phosphate <=> beta-D-Fructose 6-phosphate (R02740, EC 5.3.1.9). Catalysed by glucose-6-phosphate isomerase: GPI.
- alpha-D-Glucose 6-phosphate <=> D-Fructose 6-phosphate (R13199, EC 5.3.1.9). Catalysed by glucose-6-phosphate isomerase: GPI.
- D-Glucose 1-phosphate <=> D-Glucose 6-phosphate (R08639, EC 5.4.2.2). Catalysed by phosphoglucomutase: PGM1.
- D-Glucose 6-phosphate <=> D-Glucose. ATP + D-Glucose <=> ADP + D-Glucose 6-phosphate (R00299, EC 2.7.1.1, 2.7.1.2). Catalysed by hexokinase: HK3 (103265048), HK2 (103267272), HK1 (103275697), HKDC1 (103275707); glucokinase: GCK (103259589).
- D-Glucono-1,5-lactone <=> D-Gluconic acid. D-Glucono-1,5-lactone + H2O <=> D-Gluconic acid (R01519, EC 3.1.1.17). Catalysed by gluconolactonase: RGN (103262466).
- D-Gluconic acid <=> 6-Phospho-D-gluconate. ATP + D-Gluconic acid <=> ADP + 6-Phospho-D-gluconate (R01737, EC 2.7.1.12). Catalysed by gluconokinase: IDNK (103275129).
- D-Glucose 6-phosphate <=> D-Glucose. D-Glucose 6-phosphate + H2O <=> D-Glucose + Orthophosphate (R00303, EC 3.1.3.9). Catalysed by glucose-6-phosphatase: G6PC3 (103255595), G6PC1 (103270700), G6PC2 (103275441).
- D-Glucose 6-phosphate <=> D-Fructose 6-phosphate (R00771, EC 5.3.1.9). Catalysed by glucose-6-phosphate isomerase: GPI.
- 1D-myo-Inositol 3-phosphate <=> myo-Inositol. 1D-myo-Inositol 3-phosphate + H2O <=> myo-Inositol + Orthophosphate (R01187, EC 3.1.3.25). Catalysed by myo-inositol-1(or 4)-monophosphatase: IMPA2 (103251577), IMPA1 (103259808).
- Starch <=> D-Glucose 1-phosphate. Starch + Orthophosphate <=> Amylose + D-Glucose 1-phosphate (R02111, EC 2.4.1.1). Catalysed by glycogen phosphorylase: PYGM (103250521), PYGL (103259612), PYGB (103271156); glycogen debranching enzyme: AGL (103267113).
- Starch <=> Maltose + Dextrin. Starch <=> Dextrin + Maltose (R02112, EC 3.2.1.1). Catalysed by alpha-amylase: 103271216.
- Maltodextrin <=> Maltose. Maltodextrin + H2O <=> Maltose (R11262, EC 3.2.1.1). Catalysed by alpha-amylase: 103271216.
- alpha,alpha-Trehalose <=> D-Glucose. alpha,alpha-Trehalose + H2O <=> 2 D-Glucose (R00010, EC 3.2.1.28). Catalysed by alpha,alpha-trehalase: TREH (103265204).
- Succinate <=> Succinyl-CoA. GTP + Succinate + CoA <=> GDP + Orthophosphate + Succinyl-CoA (R00432, EC 6.2.1.4). Catalysed by succinyl-CoA synthetase alpha subunit: SUCLG1 (103265793); succinyl-CoA synthetase beta subunit: 103253234, SUCLA2 (103259277).
- Succinate <=> Succinyl-CoA. ITP + Succinate + CoA <=> IDP + Orthophosphate + Succinyl-CoA (R00727, EC 6.2.1.4). Catalysed by succinyl-CoA synthetase alpha subunit: SUCLG1; succinyl-CoA synthetase beta subunit: 103253234, SUCLA2.
- Succinate <=> Fumarate. Quinone + Succinate <=> Hydroquinone + Fumarate (R02164, EC 1.3.5.1). Catalysed by succinate dehydrogenase (ubiquinone) flavoprotein subunit: SDHA (103275417); succinate dehydrogenase (ubiquinone) iron-sulfur subunit: SDHB (103257385); succinate dehydrogenase (ubiquinone) cytochrome b560 subunit: 103251186, SDHC (103260260); succinate dehydrogenase (ubiquinone) membrane anchor subunit: SDHD (103268018).
- L-Threonine <=> Glycine. L-Threonine <=> Glycine + Acetaldehyde (R00751, EC 4.1.2.48). Catalysed by threonine aldolase: 103272932.
- L-Threonine <=> 2-Oxobutanoate. L-Threonine <=> 2-Oxobutanoate + Ammonia (R00996, EC 4.3.1.19). Catalysed by L-serine/L-threonine ammonia-lyase: 103270462, SDSL.
- Fe-coproporphyrin III <=> Coproporphyrin III. Fe-coproporphyrin III + 2 H+ <=> Coproporphyrin III + Fe2+ (R11329, EC 4.99.1.9). Catalysed by protoporphyrin/coproporphyrin ferrochelatase: FECH.
- Aminofructose 6-phosphate <=> Iminoerythrose 4-phosphate. Aminofructose 6-phosphate + D-Ribose 5-phosphate <=> Iminoerythrose 4-phosphate + Sedoheptulose 7-phosphate (R06590, EC 2.2.1.1). Catalysed by transketolase: 103254089, TKTL2, 103256143, TKT.
- Cadaverine <=> 5-Aminopentanal. Cadaverine + H2O + Oxygen <=> 5-Aminopentanal + Ammonia + Hydrogen peroxide (R06740, EC 1.4.3.21). Catalysed by primary-amine oxidase: AOC3, AOC2.
- AMP <=> ADP. ADP + H2O <=> AMP + Orthophosphate (R00122, EC 3.6.1.5). Catalysed by apyrase: ENTPD3, ENTPD1, ENTPD8.
- AMP <=> ADP. ATP + AMP <=> 2 ADP (R00127, EC 2.7.4.3). Catalysed by adenylate kinase: AK1 (103249893), 103250167, AK2 (103251655), 103251725, AK4 (103268574), 110594352; adenylate kinase: AK6 (103257825); adenylate/nucleoside-diphosphate kinase: 103271570, AK9.
- AMP <=> IMP. AMP + H2O <=> IMP + Ammonia (R00181, EC 3.5.4.6). Catalysed by AMP deaminase: AMPD1 (103259241), AMPD2 (103263429), AMPD3 (103271787).
- IMP <=> 1-(5'-Phosphoribosyl)-5-formamido-4-imidazolecarboxamide. IMP + H2O <=> 1-(5'-Phosphoribosyl)-5-formamido-4-imidazolecarboxamide (R01127, EC 3.5.4.10). Catalysed by phosphoribosylaminoimidazolecarboxamide formyltransferase / IMP cyclohydrolase: ATIC (103256105).
- IMP <=> Xanthosine 5'-phosphate. IMP + NAD+ + H2O <=> Xanthosine 5'-phosphate + NADH + H+ (R01130, EC 1.1.1.205). Catalysed by IMP dehydrogenase: IMPDH1 (103269383), IMPDH2 (103270616).
- Xanthosine 5'-phosphate <=> Xanthine. Xanthosine 5'-phosphate + Diphosphate <=> Xanthine + 5-Phospho-alpha-D-ribose 1-diphosphate (R02142, EC 2.4.2.8). Catalysed by hypoxanthine phosphoribosyltransferase: HPRT1 (103268697).
- Xanthosine 5'-phosphate <=> Xanthosine. Xanthosine 5'-phosphate + H2O <=> Xanthosine + Orthophosphate (R02719, EC 3.1.3.5). Catalysed by 5'-nucleotidase: 103255941, NT5C1A (103256518), NT5C2 (103268367), NT5M (103274552), NT5C (103275942); 5'-nucleotidase: NT5E (103276319).
- Xanthosine <=> Xanthine. Xanthosine + Orthophosphate <=> Xanthine + alpha-D-Ribose 1-phosphate (R02297, EC 2.4.2.1). Catalysed by purine-nucleoside phosphorylase: PNP (103250422).
- AMP <=> ADP. Nucleoside triphosphate + AMP <=> NDP + ADP (R00333, EC 2.7.4.10). Catalysed by nucleoside-triphosphate--adenylate kinase: AK3 (103250701).
- L-Asparagine <=> L-Aspartate. L-Asparagine + H2O <=> L-Aspartate + Ammonia (R00485, EC 3.5.1.1). Catalysed by L-asparaginase / beta-aspartyl-peptidase: ASRGL1 (103265341).
- Sulfate <=> Adenylyl sulfate. ATP + Sulfate <=> Diphosphate + Adenylyl sulfate (R00529, EC 2.7.7.4). Catalysed by 3'-phosphoadenosine 5'-phosphosulfate synthase: PAPSS1 (103258323), PAPSS2 (103274299).
- L-Asparagine <=> L-Aspartate. ATP + L-Aspartate + L-Glutamine + H2O <=> AMP + Diphosphate + L-Asparagine + L-Glutamate (R00578, EC 6.3.5.4). Catalysed by asparagine synthase (glutamine-hydrolysing): ASNS (103262105).
- N-Acetylornithine <=> L-Ornithine. N-Acetylornithine + H2O <=> Acetate + L-Ornithine (R00669, EC 3.5.1.14). Catalysed by aminoacylase: ACY1 (103260142).
- (S)-Lactate <=> Pyruvate. (S)-Lactate + NAD+ <=> Pyruvate + NADH + H+ (R00703, EC 1.1.1.27). Catalysed by L-lactate dehydrogenase: 103254060, LDHAL6A (103263028), 103263030, LDHA (103265123), LDHB (103268276), 103274775.
- Ethanol <=> Acetaldehyde. Ethanol + NADP+ <=> Acetaldehyde + NADPH + H+ (R00746, EC 1.1.1.2). Catalysed by alcohol dehydrogenase (NADP+): AKR1A1 (103271363).
- Ethanol <=> Acetaldehyde. Ethanol + NAD+ <=> Acetaldehyde + NADH + H+ (R00754, EC 1.1.1.1). Catalysed by S-(hydroxymethyl)glutathione dehydrogenase / alcohol dehydrogenase: 103270912, 103272380; alcohol dehydrogenase 1/7: 103260218, 103260222.
- 5-Phosphoribosylamine <=> 5-Phospho-alpha-D-ribose 1-diphosphate. 5-Phosphoribosylamine + Diphosphate + L-Glutamate <=> L-Glutamine + 5-Phospho-alpha-D-ribose 1-diphosphate + H2O (R01072, EC 2.4.2.14). Catalysed by amidophosphoribosyltransferase: PPAT (103249282).
- L-Leucine <=> 4-Methyl-2-oxopentanoate. L-Leucine + 2-Oxoglutarate <=> 4-Methyl-2-oxopentanoate + L-Glutamate (R01090, EC 2.6.1.42). Catalysed by branched-chain amino acid aminotransferase: BCAT2, BCAT1.
- Butanoyl-CoA <=> Crotonoyl-CoA. Butanoyl-CoA + FAD <=> FADH2 + Crotonoyl-CoA (R01175, EC 1.3.3.6, 1.3.8.1, 1.3.8.7). Catalysed by acyl-CoA oxidase: ACOX3, ACOX1; butyryl-CoA dehydrogenase: ACADS (103276155); acyl-CoA dehydrogenase: ACADM (103257356); short-chain 2-methylacyl-CoA dehydrogenase: ACADSB (103273161).
- alpha-D-Glucose <=> beta-D-Glucose (R01602, EC 5.1.3.3). Catalysed by aldose 1-epimerase: 103262796.
- beta-D-Glucose <=> beta-D-Glucose 6-phosphate. ATP + beta-D-Glucose <=> ADP + beta-D-Glucose 6-phosphate (R01600, EC 2.7.1.1, 2.7.1.2). Catalysed by hexokinase: HK3, HK2, HK1, HKDC1; glucokinase: GCK.
- beta-D-Glucose <=> beta-D-Glucose 6-phosphate. beta-D-Glucose + ADP <=> beta-D-Glucose 6-phosphate + AMP (R09086, EC 2.7.1.147). Catalysed by ADP-dependent glucokinase: ADPGK (103275483).
- alpha-D-Glucose <=> alpha-D-Glucose 6-phosphate. ATP + alpha-D-Glucose <=> ADP + alpha-D-Glucose 6-phosphate (R01786, EC 2.7.1.1, 2.7.1.2). Catalysed by hexokinase: HK3, HK2, HK1, HKDC1; glucokinase: GCK.
- (S)-3-Hydroxybutanoyl-CoA <=> Acetoacetyl-CoA. (S)-3-Hydroxybutanoyl-CoA + NAD+ <=> Acetoacetyl-CoA + NADH + H+ (R01975, EC 1.1.1.35). Catalysed by 3-hydroxyacyl-CoA dehydrogenase: HADH (103252454); enoyl-CoA hydratase / 3-hydroxyacyl-CoA dehydrogenase / 3,2-trans-enoyl-CoA isomerase: 103253098.
- 2-Hexaprenyl-3-methyl-5-hydroxy-6-methoxy-1,4-benzoquinone <=> Ubiquinone-6. 2-Hexaprenyl-3-methyl-5-hydroxy-6-methoxy-1,4-benzoquinone + S-Adenosyl-L-methionine <=> Ubiquinone-6 + S-Adenosyl-L-homocysteine (R02175, EC 2.1.1.64). Catalysed by polyprenyldihydroxybenzoate methyltransferase / 3-demethylubiquinol 3-O-methyltransferase: COQ3.
- Bilirubin <=> Bilirubin beta-diglucuronide. 2 UDP-glucuronate + Bilirubin <=> 2 UDP + Bilirubin beta-diglucuronide (R02389, EC 2.4.1.17). Catalysed by glucuronosyltransferase: UGT2A3 (103252848), 103252849, 103252850, 103258264, 103258345, 103266436, UGT1A6 (103267534), 103267536, 103267537, 103267538, 103272022, 103272025, 103276019, 103276020.
- Bilirubin beta-diglucuronide <=> D-Urobilinogen. Bilirubin beta-diglucuronide + 2 H2O + 3 Reduced acceptor <=> D-Urobilinogen + 2 D-Glucuronate + 3 Acceptor (R04979, EC 3.2.1.31). Catalysed by beta-glucuronidase: GUSB (103254742).
- Bilirubin <=> Biliverdin. Bilirubin + NAD+ <=> Biliverdin + NADH + H+ (R02391, EC 1.3.1.24). Catalysed by biliverdin reductase: BLVRA (103259601); biliverdin reductase / flavin reductase: BLVRB (103272286).
- Bilirubin <=> Biliverdin. Bilirubin + NADP+ <=> Biliverdin + NADPH + H+ (R02393, EC 1.3.1.24). Catalysed by biliverdin reductase: BLVRA; biliverdin reductase / flavin reductase: BLVRB.
- Prunasin <=> Mandelonitrile. Prunasin + H2O <=> Mandelonitrile + D-Glucose (R02558, EC 3.2.1.21). Catalysed by beta-glucosidase: 103266714.
- Long-chain acyl-CoA <=> Long-chain fatty acid. Long-chain acyl-CoA + H2O <=> Long-chain fatty acid + CoA (R09450, EC 3.1.2.2). Catalysed by acyl-coenzyme A thioesterase 1/2/4: 103273240; acyl-coenzyme A thioesterase THEM4: THEM4 (103263778); acyl-coenzyme A thioesterase 7: ACOT7 (103258638); acyl-coenzyme A thioesterase THEM5: THEM5 (103263773).
- Long-chain acyl-CoA <=> Long-chain alcohol. Long-chain acyl-CoA + 2 NADPH + 2 H+ <=> Long-chain alcohol + 2 NADP+ + CoA (R10104, EC 1.2.1.84). Catalysed by alcohol-forming fatty acyl-CoA reductase: FAR2 (103255064), FAR1 (103270411).
- Prunasin <=> Amygdalin. Prunasin + D-Glucose <=> Amygdalin + H2O (R02985, EC 3.2.1.21). Catalysed by beta-glucosidase: 103266714.
- (S)-3-Hydroxybutanoyl-CoA <=> Crotonoyl-CoA. (S)-3-Hydroxybutanoyl-CoA <=> Crotonoyl-CoA + H2O (R03026, EC 4.2.1.17). Catalysed by enoyl-CoA hydratase: ECHS1 (103249258); enoyl-CoA hydratase / 3-hydroxyacyl-CoA dehydrogenase / 3,2-trans-enoyl-CoA isomerase: 103253098; enoyl-CoA hydratase / long-chain 3-hydroxyacyl-CoA dehydrogenase: HADHA (103272350).
- (S)-2-Methylbutanoyl-CoA <=> 2-Methylbut-2-enoyl-CoA. (S)-2-Methylbutanoyl-CoA + Acceptor <=> 2-Methylbut-2-enoyl-CoA + Reduced acceptor (R03172, EC 1.3.8.1, 1.3.8.5, 1.3.8.7). Catalysed by butyryl-CoA dehydrogenase: ACADS; acyl-CoA dehydrogenase: ACADM; short-chain 2-methylacyl-CoA dehydrogenase: ACADSB.
- Links (S)-2-Methylbutanoyl-CoA and CoA. (S)-2-Methylbutanoyl-CoA + Enzyme N6-(dihydrolipoyl)lysine <=> CoA + [Dihydrolipoyllysine-residue (2-methylpropanoyl)transferase] S-(2-methylbutanoyl)dihydrolipoyllysine (R03174, EC 2.3.1.168). Catalysed by 2-oxoisovalerate dehydrogenase E2 component (dihydrolipoyl transacylase): DBT (103267103).
- Lathosterol <=> 5alpha-Cholest-8-en-3beta-ol (R03353, EC 5.3.3.5). Catalysed by cholestenol Delta-isomerase: EBP.
- Calcidiol <=> Vitamin D3. Calcidiol + [Oxidized NADPH---hemoprotein reductase] + H2O <=> Vitamin D3 + [Reduced NADPH---hemoprotein reductase] + Oxygen (R03611, EC 1.14.14.24). Catalysed by vitamin D 25-hydroxylase: CYP2R1 (103270405).
- 5'-Phosphoribosyl-N-formylglycinamide <=> 2-(Formamido)-N1-(5'-phosphoribosyl)acetamidine. ATP + 5'-Phosphoribosyl-N-formylglycinamide + L-Glutamine + H2O <=> ADP + Orthophosphate + 2-(Formamido)-N1-(5'-phosphoribosyl)acetamidine + L-Glutamate (R04463, EC 6.3.5.3). Catalysed by phosphoribosylformylglycinamidine synthase: PFAS (103263452).
- 1-(5-Phospho-D-ribosyl)-5-amino-4-imidazolecarboxylate <=> Aminoimidazole ribotide. 1-(5-Phospho-D-ribosyl)-5-amino-4-imidazolecarboxylate <=> Aminoimidazole ribotide + CO2 (R04209, EC 4.1.1.21). Catalysed by phosphoribosylaminoimidazole carboxylase / phosphoribosylaminoimidazole-succinocarboxamide synthase: PAICS (103249285).
- 1-(5-Phospho-D-ribosyl)-5-amino-4-imidazolecarboxylate <=> 1-(5'-Phosphoribosyl)-5-amino-4-(N-succinocarboxamide)-imidazole. ATP + 1-(5-Phospho-D-ribosyl)-5-amino-4-imidazolecarboxylate + L-Aspartate <=> ADP + Orthophosphate + 1-(5'-Phosphoribosyl)-5-amino-4-(N-succinocarboxamide)-imidazole (R04591, EC 6.3.2.6). Catalysed by phosphoribosylaminoimidazole carboxylase / phosphoribosylaminoimidazole-succinocarboxamide synthase: PAICS.
- 1-(5'-Phosphoribosyl)-5-amino-4-(N-succinocarboxamide)-imidazole <=> 1-(5'-Phosphoribosyl)-5-amino-4-imidazolecarboxamide. 1-(5'-Phosphoribosyl)-5-amino-4-(N-succinocarboxamide)-imidazole <=> Fumarate + 1-(5'-Phosphoribosyl)-5-amino-4-imidazolecarboxamide (R04559, EC 4.3.2.2). Catalysed by adenylosuccinate lyase: ADSL (103276696).
- 1-(5'-Phosphoribosyl)-5-amino-4-imidazolecarboxamide <=> 1-(5'-Phosphoribosyl)-5-formamido-4-imidazolecarboxamide. 10-Formyltetrahydrofolate + 1-(5'-Phosphoribosyl)-5-amino-4-imidazolecarboxamide <=> Tetrahydrofolate + 1-(5'-Phosphoribosyl)-5-formamido-4-imidazolecarboxamide (R04560, EC 2.1.2.3). Catalysed by phosphoribosylaminoimidazolecarboxamide formyltransferase / IMP cyclohydrolase: ATIC.
- (2S,3S)-3-Hydroxy-2-methylbutanoyl-CoA <=> 2-Methylacetoacetyl-CoA. (2S,3S)-3-Hydroxy-2-methylbutanoyl-CoA + NAD+ <=> 2-Methylacetoacetyl-CoA + NADH + H+ (R04203, EC 1.1.1.178, 1.1.1.35). Catalysed by 3-hydroxyacyl-CoA dehydrogenase: HADH; enoyl-CoA hydratase / 3-hydroxyacyl-CoA dehydrogenase / 3,2-trans-enoyl-CoA isomerase: 103253098; 3-hydroxyacyl-CoA dehydrogenase / 3-hydroxy-2-methylbutyryl-CoA dehydrogenase: HSD17B10 (103253700).
- (2S,3S)-3-Hydroxy-2-methylbutanoyl-CoA <=> 2-Methylbut-2-enoyl-CoA. (2S,3S)-3-Hydroxy-2-methylbutanoyl-CoA <=> 2-Methylbut-2-enoyl-CoA + H2O (R04204, EC 4.2.1.17). Catalysed by enoyl-CoA hydratase: ECHS1; enoyl-CoA hydratase / 3-hydroxyacyl-CoA dehydrogenase / 3,2-trans-enoyl-CoA isomerase: 103253098; enoyl-CoA hydratase / long-chain 3-hydroxyacyl-CoA dehydrogenase: HADHA.
- Lathosterol <=> 7-Dehydrocholesterol. Lathosterol + 2 Ferrocytochrome b5 + Oxygen + 2 H+ <=> 7-Dehydrocholesterol + 2 Ferricytochrome b5 + 2 H2O (R07215, EC 1.14.19.20). Catalysed by Delta7-sterol 5-desaturase: 103258745, SC5D.
- 1,7-Dimethylxanthine <=> Caffeine. Caffeine + NADPH + Oxygen + H+ <=> 1,7-Dimethylxanthine + NADP+ + Formaldehyde + H2O (R07939, EC 1.14.14.1). Catalysed by cytochrome P450 family 1 subfamily A2: CYP1A2 (103271647).
- 1,7-Dimethylxanthine <=> 5-Acetylamino-6-formylamino-3-methyluracil (R07940, EC 2.3.1.5). Catalysed by arylamine N-acetyltransferase: 103262334, 103263194.
- 1,7-Dimethylxanthine <=> 1,7-Dimethyluric acid. 1,7-Dimethylxanthine + Oxygen + H2O <=> 1,7-Dimethyluric acid + Hydrogen peroxide (R07977, EC 1.17.3.2). Catalysed by xanthine dehydrogenase/oxidase: XDH (103277239).
- alpha-D-Glucose <=> alpha-D-Glucose 6-phosphate. alpha-D-Glucose + ADP <=> alpha-D-Glucose 6-phosphate + AMP (R09085, EC 2.7.1.147). Catalysed by ADP-dependent glucokinase: ADPGK.
- Very-long-chain (3R)-3-hydroxyacyl-CoA <=> Very-long-chain 3-oxoacyl-CoA. Very-long-chain (3R)-3-hydroxyacyl-CoA + NADP+ <=> Very-long-chain 3-oxoacyl-CoA + NADPH + H+ (R10826, EC 1.1.1.330). Catalysed by 17beta-estradiol 17-dehydrogenase / very-long-chain 3-oxoacyl-CoA reductase: 103267544, HSD17B12 (103268187).
- Very-long-chain (3R)-3-hydroxyacyl-CoA <=> Very-long-chain trans-2,3-dehydroacyl-CoA. Very-long-chain (3R)-3-hydroxyacyl-CoA <=> Very-long-chain trans-2,3-dehydroacyl-CoA + H2O (R10827, EC 4.2.1.134). Catalysed by very-long-chain (3R)-3-hydroxyacyl-CoA dehydratase: HACD3 (103255144), HACD1 (103258681), HACD4 (103260913).
- Very-long-chain trans-2,3-dehydroacyl-CoA <=> Very-long-chain acyl-CoA. Very-long-chain acyl-CoA + NADP+ <=> Very-long-chain trans-2,3-dehydroacyl-CoA + NADPH + H+ (R10828, EC 1.3.1.93). Catalysed by very-long-chain enoyl-CoA reductase: TECR (103261896).
- UDP-glucose <=> D-Glucose 1-phosphate. UDP-glucose + H2O <=> UMP + D-Glucose 1-phosphate (R00287, EC 3.6.1.9). Catalysed by ectonucleotide pyrophosphatase/phosphodiesterase family member 1/3: ENPP1 (103274445), ENPP3 (103274446).
- UDP-glucose <=> D-Glucose 1-phosphate. UTP + D-Glucose 1-phosphate <=> Diphosphate + UDP-glucose (R00289, EC 2.7.7.9). Catalysed by UTP--glucose-1-phosphate uridylyltransferase: UGP2 (103249298).
- UDP-glucose <=> Amylose. UDP-glucose + Amylose <=> UDP + Amylose (R00292, EC 2.4.1.11). Catalysed by glycogen synthase: GYS1 (103256235), GYS2 (103268275); glycogenin: GYG2 (103255180), GYG1 (103275575).
- D-Fructose <=> D-Fructose 6-phosphate. ATP + D-Fructose <=> ADP + D-Fructose 6-phosphate (R00760, EC 2.7.1.1). Catalysed by hexokinase: HK3, HK2, HK1, HKDC1.
- Sucrose <=> D-Fructose. Sucrose + H2O <=> D-Fructose + D-Glucose (R00801, EC 3.2.1.10, 3.2.1.20, 3.2.1.48). Catalysed by sucrase-isomaltase: SI (103275008); maltase-glucoamylase: MGAM (103261012), MGAM2 (103261024); lysosomal alpha-glucosidase: GAA (103257486); neutral alpha-glucosidase C: GANC (103261833).
- (S)-3-Methyl-2-oxopentanoic acid + Enzyme N6-(lipoyl)lysine <=> [Dihydrolipoyllysine-residue (2-methylpropanoyl)transferase] S-(2-methylbutanoyl)dihydrolipoyllysine + CO2 (R04225, EC 1.2.4.4). Catalysed by 2-oxoisovalerate dehydrogenase E1 component subunit alpha: BCKDHA (103261182); 2-oxoisovalerate dehydrogenase E1 component subunit beta: BCKDHB (103265688).
- Episterol + 2 Ferrocytochrome b5 + Oxygen + 2 H+ <=> 5,7,24(28)-Ergostatrienol + 2 Ferricytochrome b5 + 2 H2O (R07505). Catalysed by Delta7-sterol 5-desaturase: 103258745, SC5D.
- Enzyme N6-(dihydrolipoyl)lysine + NAD+ <=> Enzyme N6-(lipoyl)lysine + NADH + H+ (R07618, EC 1.8.1.4). Catalysed by dihydrolipoyl dehydrogenase: DLD, 103257676.

Other genes on the map
- PDHX (103258732): dihydrolipoamide dehydrogenase-binding protein of pyruvate dehydrogenase complex [K13997]
- BPNT2 (103249415): inositol monophosphatase 3 [K15759; EC 3.1.3.7]

Modules complete in this genome
- C10-C20 isoprenoid biosynthesis, non-plant eukaryotes (M00367)
- C5 isoprenoid biosynthesis, mevalonate pathway (M00095)
- Heme biosynthesis, animals and fungi, glycine => heme (M00868)
